One subsystem of AGORA2 Escherichia coli 2845650, a genome-scale metabolic model of Escherichia coli 2845650, version 2.01: 8 reactions and 20 genes.

1. Aminobutyraldehyde Dehydrogenase, EC 1.2.1.-, 1.2.1.19, 1.2.1.3
   4-Aminobutanal + H2O + NAD+ → 4-Aminobutanoate + 2 H+ + NADH  (cytosol)
   Genes: (WP_000115947.1 or WP_001614076.1 or WP_001572261.1 or WP_001075665.1) or EC2845650_RS09890 or (WP_000799956.1 or EC2845650_RS20410 or WP_001289165.1) or EC2845650_RS09740

2. 4-Aminobutyraldehyde:nad[c]+ oxidoreductase, EC 1.2.1.3
   4-Aminobutanal + H2O + NADP+ ⇌ 4-Aminobutanoate + 2 H+ + NADPH  (cytosol)
   Genes: WP_001572261.1 or WP_001075665.1 or WP_000115947.1 or WP_001614076.1

3. Aspartate 1-Decarboxylase, EC 4.1.1.11, 4.1.1.15
   L-aspartate + H+ → beta-alanine + CO2  (cytosol)
   Genes: 1116125.3.342.peg

4. beta-Alanyl-N(pai)-methyl-L-histidine hydrolase
   Anserine + H2O ⇌ 3-Methylhistidine + beta-alanine  (cytosol)
   Genes: WP_000444561.1

5. N-(D-1-carboxyethyl)-beta-alanine:NAD+ oxidoreductase(beta-alanine-forming)
   beta-Alanopine + H2O + NAD+ ⇌ beta-alanine + H+ + NADH + Pyruvate  (cytosol)
   Genes: WP_000624375.1 or EC2845650_RS01380 or WP_001718077.1 or EC2845650_RS07710

6. N-Acetyl-beta-alanine amidohydrolase
   H2O + N-Acetyl-beta-alanine ⇌ Acetate + beta-alanine  (cytosol)
   Genes: WP_000271153.1 or WP_001718911.1 or EC2845650_RS04445

7. beta-Alanyl-CoA cmmonia-lyase
   beta-Alanyl-CoA ⇌ H+ + Ammonium + acryloyl-CoA(4-)  (cytosol)
   Genes: EC2845650_RS23780 or WP_001719247.1

8. Beta-Aminopropion Aldehyde:NAD+ Oxidoreductase
   beta-Aminopropion aldehyde + H2O + NAD+ → beta-alanine + 2 H+ + NADH  (cytosol)
   Genes: (WP_001572261.1 or WP_001075665.1 or WP_000115947.1 or WP_001614076.1) or EC2845650_RS09740

Genes: WP_000115947.1, WP_001614076.1, WP_001572261.1, WP_001075665.1, EC2845650_RS09890, WP_000799956.1, EC2845650_RS20410, WP_001289165.1, EC2845650_RS09740, 1116125.3.342.peg, EC2845650_RS23780, WP_001719247.1, WP_000444561.1, WP_000624375.1, EC2845650_RS01380, WP_001718077.1, EC2845650_RS07710, WP_000271153.1, WP_001718911.1, EC2845650_RS04445

Subsystem: Beta-alanine metabolism